Hexuronide and Hexuronate Degradation (SMP0426360)

Organism: Parabacteroides goldsteinii dnLKV18
Category: Metabolite Pathway / Metabolic
Propagated by homology from SMP0000854

Description
Beta-D-glucuronosides, D-glucuronate and D-fructuronate can be used as a source of carbon for E.coli. They are imported into E.coli's periplasmic space by membrane-associated protein (UidC/gusC), and are further imported into cytoplasm by hydrogen symporter. Beta-glucuronides undergoes hydrolysis by beta-D-glucuronidase to form D-glucuronate. D-glucuronate is isomerized by D-glucuronate isomerase to form D-fructuronate. D-fructuronate is further reduced to D-mannonate by D-mannonate oxidoreductase. D-mannonate dehydratase dehydrated to yield 2-dehydro-3-deoxy-D-gluconate. At this point, a common enzyme, 2-keto-3-deoxygluconokinase, phosphorylates 2-dehydro-3-deoxy-D-gluconate to yield 2-dehydro-3-deoxy-D-gluconate-6-phosphate. This product is then process by KHG/KDPG aldolase which in turn produces D-Glyceraldehyde 3-phosphate and Pyruvic Acid which then go into their respective sub pathways: glycolysis and pyruvate dehydrogenase. The pathway can also start from 3 other points: a hydrogen ion symporter (gluconate/fructuronate transporter GntP) of D-fructuronate, a hydrogen ion symporter (Hexuronate transporter) of aldehydo-D-galacturonate that spontaneously turns into D-tagaturonate. This compound can also be obtained by the reaction of aldehydo-L-galactonate with a NAD dependent l-galactonate oxidoreductase resulting in the release of NADH, hydrogen ion. Tagaturonate then undergoes an NADH-dependent reduction to D-altronate through an altronate oxidoreductase. D-altronate undergoes dehydration to yield 2-dehydro-3-deoxy-D-gluconate, the third and last point where the reaction can start from a hydrogen symporter of a 2-dehydro-3-deoy-D-gluconate.